Nitrogen metabolism in an organism or community that the file does not name
Subsystem of iGD1348_working (diCenzo-GC/ViNE_Reconstruction), a genome-scale metabolic model of an organism or community that the file does not name. It holds 5 reactions and 19 genes.
The model file names no subsystems; reactions are grouped by the subsystem or pathway that their identifiers have in BiGG, VMH, KEGG or MetaCyc, so a group may be only a fragment of its pathway.

- H+ + H2CO3 <=> H2O + CO2 in the cytosol. Carbonic acid hydro-lyase (EC 4.2.1.1), encoded by smc04083. PROTEIN_ASSOCIATION:CynT;KEGG_RID:R00132;PROTEIN_CLASS:4.2.1.1;SUPPORT_LEVEL:Experimental;REFERENCES:diCenzo et al 2018a
- 3 NADH + 5 H+ + Nitrite => 2 H2O + 3 NAD + NH3 in the cytosol. Nitrite reductase   NH3 (EC 1.6.6.-, 1.7.1.15, 1.7.1.4), encoded by smb20985 and smb20984. PROTEIN_ASSOCIATION:(NirD and NirB);KEGG_RID:;PROTEIN_CLASS:1.7.1.4;SUPPORT_LEVEL:Predicted;REFERENCES:;Predicted based on homology.  However, pSymB is required for growth with nitrate and nitrite (diCenzo et al 2014), although this could be independent of this these genes.
- 16 H2O + 16 ATP + N2 + 4 Reducedferredoxin => 16 ADP + 16 Phosphate + 6 H+ + 4 Oxidizedferredoxin + H2 + 2 Fixed ammonium in the cytosol. nitrogenase (EC 1.18.6.1), encoded by sma0825 and sma0827 and sma0829 and sma0822 and sma0819 and sma1211 and sma1210 and sma0814 and sma0873. PROTEIN_ASSOCIATION:(nifH and nifD and nifK and fixA and fixB and fixG and fixH and nifB and nifN);KEGG_RID:R05185;PROTEIN_CLASS:1.18.6.1;SUPPORT_LEVEL:;REFERENCES:
- H2O [extracellular space] + Cytochrome c3+ [cytosol] + NO [extracellular space] <=> 2 H+ [extracellular space] + Nitrite [extracellular space] + Cytochrome c2+ [cytosol]. Nitrite reductase   NO2 (EC 1.7.2.1), encoded by sma1250 and sma1247. PROTEIN_ASSOCIATION:(NirK and NirV);KEGG_RID:;PROTEIN_CLASS:1.7.2.1;SUPPORT_LEVEL:Experimental;REFERENCES:Chan and McCormick 2004; Torres et al 2014
- 2 H+ [extracellular space] + 2 Cytochrome c2+ [cytosol] + 2 NO [extracellular space] <=> H2O [extracellular space] + 2 Cytochrome c3+ [cytosol] + Nitrous oxide [extracellular space]. Nitrous oxide reductase (EC 1.7.1.14), encoded by sma1276 and sma1273 and sma1272 and sma1269 and sma1279. PROTEIN_ASSOCIATION:(NorC and NorB and NorQ and NorD and NorE);KEGG_RID:;PROTEIN_CLASS:1.7.99.7;SUPPORT_LEVEL:Experimental but incomplete;REFERENCES:Chan and McCormick 2004; Torres et al 2014;Proteins encoded by this cluster have been shown to have the indicated function, but it was not examined if all of the included genes are essential.

Genes: smc04083, smb20985, smb20984, sma1250, sma1247, sma1276, sma1273, sma1272, sma1269, sma1279, sma0825, sma0827, sma0829, sma0822, sma0819, sma1211, sma1210, sma0814, sma0873